A KEGG organism pathway
Organism: Arthrobacter sp. U41 (Prokaryotes > Bacteria > Actinomycetota > Arthrobacter)
The steps and any description are KEGG's general ones. This genome's genes are matched to them by orthology.

## Genes
  ASPU41_11455: transcription-repair coupling factor [K03723; EC 5.6.2.4]
  ASPU41_09940: ABC transporter [K03701]
  ASPU41_15440: excinuclease ABC subunit
  ASPU41_15385: excinuclease ABC subunit
  ASPU41_15460: excinuclease ABC subunit

The pathway described above: Nucleotide excision repair - Arthrobacter sp. U41
KEGG pathway aru03420
Class: Genetic Information Processing > Replication and repair
